One subsystem of EMBL GEMs Pseudomonas mendocina ymp, a genome-scale metabolic model of Pseudomonas mendocina ymp: 31 reactions and 17 genes.
The model file names no subsystems; reactions are grouped by the subsystem or pathway that their identifiers have in BiGG, VMH, KEGG or MetaCyc, so a group may be only a fragment of its pathway.

- 1,4-alpha-D-glucan [extracellular space] -> 1,4-alpha-D-glucan [periplasm]. 1,4-alpha-D-glucan transport via diffusion (extracellular to periplasm) irreversible (EC 2.4.1.161), encoded by WP_012019253.1.
- 3,4-Dihydroxybenzoate [extracellular space] <-> 3,4-Dihydroxybenzoate [periplasm]. 3,4DHBZt2, encoded by WP_012020119.1.
- 3-Methylbutanoic acid [extracellular space] <-> 3-Methylbutanoic acid [periplasm]. 3-methylbutanoic acid transport via diffusion (extracellular to periplasm), encoded by WP_003245555.1 or WP_003246091.1.
- 4-Hydroxybenzaldehyde [extracellular space] <-> 4-Hydroxybenzaldehyde [periplasm]. 4-hydroxybenzaldehyde transport via diffusion (extracellular to periplasm), encoded by WP_003245555.1 or WP_003246091.1.
- Benzaldehyde [periplasm] <-> Benzaldehyde [extracellular space]. Benzaldehyde transport via diffusion (Extra-organism to periplasm), encoded by WP_003245555.1 or WP_003246091.1.
- Benzoate [extracellular space] <-> Benzoate [periplasm]. Benzoate transport via diffusion (extracellular to periplasm), encoded by WP_003244525.1 or WP_003245555.1 or WP_003246091.1.
- Choline sulfate [extracellular space] <-> Choline sulfate [periplasm]. CHOLS LPAREN ex RPAREN, encoded by WP_012018246.1.
- Dodecanoate (n-C12:0) [extracellular space] -> Dodecanoate (n-C12:0) [periplasm]. Fatty acid (dodecanoate) transport via facilitated irreversible diffusion (extracellular to periplasm), encoded by WP_012017908.1 or WP_012018267.1.
- Fe-enterobactin [extracellular space] + H+ [periplasm] -> H+ [cytosol] + Fe-enterobactin [periplasm]. Fe-enterobactin transport via ton system (extracellular), encoded by WP_003241681.1 and WP_012017899.1 and WP_012019770.1.
- Guanine [extracellular space] <-> Guanine [periplasm]. Guanine transport via diffusion (extracellular to periplasm), encoded by WP_003245555.1 or WP_003246091.1.
- Hexadecanoate (n-C16:0) [extracellular space] -> Hexadecanoate (n-C16:0) [periplasm]. Hexadecanoate transport via facilitated irreversible diffusion (extracellular to periplasm), encoded by WP_012017908.1 or WP_012018267.1.
- Hexadecenoate (n-C16:1) [extracellular space] -> Hexadecenoate (n-C16:1) [periplasm]. Hexadecenoate transport via facilitated irreversible diffusion (extracellular to periplasm), encoded by WP_012017908.1 or WP_012018267.1.
- 4-Hydroxyphenylacetate [extracellular space] <-> 4-Hydroxyphenylacetate [periplasm]. 4-hydroxyphenylacetate transport via diffusion (extracellular to periplasm), no gene assigned.
- Isobutyrate [extracellular space] <-> Isobutyrate [periplasm]. Isobutyrate transport via diffusion (extracellular to periplasm), encoded by WP_003245555.1 or WP_003246091.1.
- KDO(2)-lipid IV(A) [periplasm] -> KDO(2)-lipid IV(A) [extracellular space]. KDO(2)-lipid IV A transport via vector (periplasm to extracellular), no gene assigned.
- Maltohexaose [extracellular space] -> Maltohexaose [periplasm]. Maltohexaose transport via diffusion (extracellular to periplasm) irreversible, encoded by WP_012019253.1.
- Maltopentaose [extracellular space] -> Maltopentaose [periplasm]. MaltopentaoseMaltotriose transport via diffusion (extracellular to periplasm) irreversible, encoded by WP_012019253.1.
- Maltose [extracellular space] -> Maltose [periplasm]. MaltoseMaltotriose transport via diffusion (extracellular to periplasm) irreversible, encoded by WP_012019253.1.
- Maltotriose [extracellular space] -> Maltotriose [periplasm]. Maltotriose transport via diffusion (extracellular to periplasm) irreversible, encoded by WP_012019253.1.
- Maltotetraose [extracellular space] -> Maltotetraose [periplasm]. MaltotetraoseMaltotriose transport via diffusion (extracellular to periplasm) irreversible, encoded by WP_012019253.1.
- Octadecanoate (n-C18:0) [extracellular space] -> Octadecanoate (n-C18:0) [periplasm]. Octadecanoate transport via facilitated irreversible diffusion (extracellular to periplasm), encoded by WP_012017908.1 or WP_012018267.1.
- Octadecenoate (n-C18:1) [extracellular space] -> Octadecenoate (n-C18:1) [periplasm]. Octadecenoate (n-C18:1) transport via facilitated irreversible diffusion (extracellular to periplasm), encoded by WP_012017908.1 or WP_012018267.1.
- 1-Propanol [extracellular space] <-> 1-Propanol [periplasm]. Propanol transport via diffusion (extracellular to periplasm), encoded by WP_003245555.1 or WP_003246091.1.
- H+ [periplasm] + Salmochelin-S4-Fe-III [extracellular space] -> H+ [cytosol] + Salmochelin-S4-Fe-III [periplasm]. Salmochelin S4 Fe III transport via ton system extracellular, encoded by WP_003241681.1 and WP_011920966.1 and WP_012019770.1 and WP_012019905.1.
- Toluene [extracellular space] <-> Toluene [periplasm]. Toluene  outer membrane porin transport, encoded by WP_003245555.1 or WP_003246091.1.
- Tetradecanoate (n-C14:0) [extracellular space] -> Tetradecanoate (n-C14:0) [periplasm]. Tetradecanoate transport via facilitated irreversible diffusion (extracellular to periplasm), encoded by WP_012017908.1 or WP_012018267.1.
- Tetradecenoate (n-C14:1) [extracellular space] -> Tetradecenoate (n-C14:1) [periplasm]. Tetradecenoate transport via facilitated irreversible diffusion (extracellular to periplasm), encoded by WP_012017908.1 or WP_012018267.1.
- Novobiocin [extracellular space] <-> Novobiocin [periplasm]. Novobiocin transport via diffusion (extracellular to periplasm), spontaneous (no gene).
- H+ [periplasm] + Novobiocin [periplasm] -> H+ [cytosol] + Novobiocin [extracellular space]. Novobiocin transport via TolC system, encoded by (WP_003246557.1 and WP_011920983.1 and WP_012019651.1) or (WP_003246557.1 and WP_012019651.1 and WP_012019652.1).
- Rifampin [extracellular space] <-> Rifampin [periplasm]. Rifampin transport via diffusion (extracellular to periplasm), spontaneous (no gene).
- H+ [periplasm] + Rifampin [periplasm] -> H+ [cytosol] + Rifampin [extracellular space]. Rifampin transport via TolC system, encoded by (WP_003246557.1 and WP_011920983.1 and WP_012019651.1) or (WP_003246557.1 and WP_012019651.1 and WP_012019652.1).

Subsystem: Transport, Outer Membrane